# Viral life cycle - HIV-1 - Pantoea sp. SO10
KEGG pathway pans03250
Organism: Pantoea sp. SO10 (Prokaryotes > Bacteria > Enterobacteria > Pantoea)
Projected from a reference pathway through KEGG orthologs, so not all of it need apply to this organism.
Class: Genetic Information Processing > Information processing in viruses

[Genes]
  ppiA (FCN45_17865): peptidylprolyl isomerase A [K03767; EC 5.2.1.8]
